Transport, Inner Membrane in an organism or community that the file does not name
Subsystem of bg11-EX_photon_e:5.41-1_b_sunrise_30Context_Model (extrevaro/e-merlin), a genome-scale metabolic model of an organism or community that the file does not name. It holds 10 reactions and 24 genes.
The model file names no subsystems; reactions are grouped by the subsystem or pathway that their identifiers have in BiGG, VMH, KEGG or MetaCyc, so a group may be only a fragment of its pathway.

1. Bicarbonate transport (Na/HCO3 cotransport periplasme)
   Sodium [periplasm] + Bicarbonate [periplasm] → Bicarbonate [cytosol] + Sodium [cytosol]
   Genes: SGL_RS09335 or SGL_RS15100

2. D-glucose transport in via proton symport (periplasm)
   H+ [periplasm] + D-Glucose [periplasm] ⇌ D-Glucose [cytosol] + H+ [cytosol]
   Genes: SGL_RS13045

3. Na+/glutamate symport (periplasm)
   L-Glutamate [periplasm] + Sodium [periplasm] → L-Glutamate [cytosol] + Sodium [cytosol]
   Genes: SGL_RS05620 or (SGL_RS10905 and SGL_RS10910 and SGL_RS10915)

4. Putrescine transport via ABC system (periplasm), EC 3.6.3.31
   H2O [cytosol] + ATP C10H12N5O13P3 [cytosol] + Putrescine [periplasm] → ADP C10H12N5O10P2 [cytosol] + H+ [cytosol] + Putrescine [cytosol] + Phosphate [cytosol]
   Genes: SGL_RS12030

5. Spermidine transport via ABC system (periplasm), EC 3.6.3.31
   H2O [cytosol] + ATP C10H12N5O13P3 [cytosol] + Spermidine [periplasm] → ADP C10H12N5O10P2 [cytosol] + H+ [cytosol] + Phosphate [cytosol] + Spermidine [cytosol]
   Genes: SGL_RS12030

6. Copper transport via ABC system (periplasm), EC 3.6.3.4
   H2O [cytosol] + ATP C10H12N5O13P3 [cytosol] + Copper [periplasm] → ADP C10H12N5O10P2 [cytosol] + H+ [cytosol] + Phosphate [cytosol] + Copper [cytosol]
   Genes: SGL_RS05435 or SGL_RS12475

7. Nitrate transport via ABC system (periplasm), EC 3.6.3.26
   H2O [cytosol] + ATP C10H12N5O13P3 [cytosol] + Nitrate [periplasm] → ADP C10H12N5O10P2 [cytosol] + H+ [cytosol] + Phosphate [cytosol] + Nitrate [cytosol]
   Genes: (SGL_RS05565 and SGL_RS05570 and SGL_RS06585 and SGL_RS06595) or (SGL_RS05565 and SGL_RS06585 and SGL_RS06590 and SGL_RS06595) or (SGL_RS05570 and SGL_RS06580 and SGL_RS06585 and SGL_RS06595) or (SGL_RS06580 and SGL_RS06585 and SGL_RS06590 and SGL_RS06595) or (SGL_RS05565 and SGL_RS05570 and SGL_RS05575 and SGL_RS06585 and SGL_RS15515) or (SGL_RS05565 and SGL_RS05575 and SGL_RS06585 and SGL_RS06590 and SGL_RS15515) or (SGL_RS05570 and SGL_RS05575 and SGL_RS06580 and SGL_RS06585 and SGL_RS15515) or (SGL_RS05575 and SGL_RS06580 and SGL_RS06585 and SGL_RS06590 and SGL_RS15515)

8. Manganese (Mn+2) transport in via proton symport (periplasm)
   H+ [periplasm] + Manganese [periplasm] → H+ [cytosol] + Manganese [cytosol]
   Genes: SGL_RS08810 and SGL_RS08815 and SGL_RS08820

9. H2O transport via diffusion (periplasm)
   H2O [periplasm] ⇌ H2O [cytosol]
   Genes: SGL_RS08525

10. Calcium transport via ABC system (periplasm), EC 3.6.3, 3.6.3.8
   H2O [cytosol] + ATP C10H12N5O13P3 [cytosol] + Calcium [periplasm] → ADP C10H12N5O10P2 [cytosol] + H+ [cytosol] + Phosphate [cytosol] + Calcium [cytosol]
   Genes: SGL_RS08700 or SGL_RS16270